Pathway: Carbon metabolism - Butyrate-producing bacterium SM4/1
KEGG pathway bprm01200
Organism: Butyrate-producing bacterium SM4/1 (Prokaryotes > Bacteria > Clostridia > unclassified Eubacteriales)
Genes are placed on KEGG's reference pathway by orthology. The organism may not use every step.
Only part of this genome's gene assignments is listed here.
Class: Pathway map

[Glycolysis (Embden-Meyerhof pathway), glucose => pyruvate (module M00001, partly present)]
(1) alpha-D-Glucose => alpha-D-Glucose 6-phosphate. ATP + alpha-D-Glucose <=> ADP + alpha-D-Glucose 6-phosphate (R01786, EC 2.7.1.2). Catalysed by glucokinase: CL3_21060.
(2) alpha-D-Glucose 6-phosphate <=> D-Fructose 6-phosphate (R13199, EC 5.3.1.9). Catalysed by glucose-6-phosphate isomerase: CL3_03860.
(3) D-Fructose 6-phosphate => D-Fructose 1,6-bisphosphate. ATP + D-Fructose 6-phosphate <=> ADP + D-Fructose 1,6-bisphosphate (R00756, EC 2.7.1.11). Catalysed by ATP-dependent phosphofructokinase / diphosphate-dependent phosphofructokinase: CL3_05290.
(4) D-Fructose 1,6-bisphosphate <=> Glycerone phosphate + D-Glyceraldehyde 3-phosphate (R01068, EC 4.1.2.13). Catalysed by fructose-bisphosphate aldolase, class II: CL3_26250.
(5) Glycerone phosphate <=> D-Glyceraldehyde 3-phosphate. Reaction R01015.
(6) D-Glyceraldehyde 3-phosphate <=> 3-Phospho-D-glyceroyl phosphate. Reaction R01061 or R01063.
(7) 3-Phospho-D-glyceroyl phosphate <=> 3-Phospho-D-glycerate. ATP + 3-Phospho-D-glycerate <=> ADP + 3-Phospho-D-glyceroyl phosphate (R01512, EC 2.7.2.3). Catalysed by phosphoglycerate kinase: CL3_20290.
(8) 3-Phospho-D-glycerate <=> 2-Phospho-D-glycerate. Reaction R01518.
(9) 2-Phospho-D-glycerate <=> Phosphoenolpyruvate. Reaction R00658.
(10) Phosphoenolpyruvate => Pyruvate. ATP + Pyruvate <=> ADP + Phosphoenolpyruvate (R00200, EC 2.7.1.40). Catalysed by pyruvate kinase: CL3_20530.

[Serine biosynthesis, glycerate-3P => serine (module M00020, partly present)]
(1) 3-Phospho-D-glycerate => 3-Phosphonooxypyruvate. 3-Phospho-D-glycerate + NAD+ <=> 3-Phosphonooxypyruvate + NADH + H+ (R01513, EC 1.1.1.95). Catalysed by D-3-phosphoglycerate dehydrogenase / 2-oxoglutarate reductase: CL3_21310.
(2) 3-Phosphonooxypyruvate => O-Phospho-L-serine. Reaction R04173.
(3) O-Phospho-L-serine => L-Serine. O-Phospho-L-serine + H2O <=> L-Serine + Orthophosphate (R00582, EC 3.1.3.3). Catalysed by phosphoserine / homoserine phosphotransferase: CL3_16140.

[Further reactions]
  Acetyl-CoA => Malonyl-CoA. ATP + Acetyl-CoA + HCO3- <=> ADP + Orthophosphate + Malonyl-CoA (R00742, EC 6.4.1.2). Catalysed by acetyl-CoA carboxylase biotin carboxyl carrier protein: CL3_09800.
  D-Erythrose 4-phosphate + Glycerone phosphate => Sedoheptulose 1,7-bisphosphate. Sedoheptulose 1,7-bisphosphate <=> Glycerone phosphate + D-Erythrose 4-phosphate (R01829, EC 4.1.2.13). Catalysed by fructose-bisphosphate aldolase, class II: CL3_26250.
  D-Erythrose 4-phosphate + D-Fructose 6-phosphate <=> Sedoheptulose 7-phosphate + D-Glyceraldehyde 3-phosphate. Sedoheptulose 7-phosphate + D-Glyceraldehyde 3-phosphate <=> D-Erythrose 4-phosphate + D-Fructose 6-phosphate (R08575, EC 2.2.1.2). Catalysed by transaldolase: CL3_16510.
  Pyruvate => Phosphoenolpyruvate. ATP + Pyruvate + Orthophosphate <=> AMP + Phosphoenolpyruvate + Diphosphate (R00206, EC 2.7.9.1). Catalysed by pyruvate, orthophosphate dikinase: CL3_19690.
  Glycine => Ammonia. Glycine + Tetrahydrofolate + NAD+ <=> 5,10-Methylenetetrahydrofolate + Ammonia + CO2 + NADH + H+ (R01221, EC 1.4.1.27). Catalysed by glycine cleavage system P protein (glycine dehydrogenase) subunit 1: CL3_17880.
  D-Glucono-1,5-lactone 6-phosphate => 6-Phospho-D-gluconate. D-Glucono-1,5-lactone 6-phosphate + H2O <=> 6-Phospho-D-gluconate (R02035, EC 3.1.1.31). Catalysed by 6-phosphogluconolactonase: CL3_15480.
  Acetyl phosphate <=> Acetyl-CoA. Acetyl-CoA + Orthophosphate <=> CoA + Acetyl phosphate (R00230, EC 2.3.1.8). Catalysed by phosphate acetyltransferase: CL3_12840.
  10-Formyltetrahydrofolate => 5,10-Methenyltetrahydrofolate. 5,10-Methenyltetrahydrofolate + H2O <=> 10-Formyltetrahydrofolate + H+ (R01655, EC 3.5.4.9). Catalysed by methylenetetrahydrofolate dehydrogenase (NADP+) / methenyltetrahydrofolate cyclohydrolase: CL3_24500; methenyltetrahydrofolate cyclohydrolase: CL3_07670.
  5,10-Methenyltetrahydrofolate => 5,10-Methylenetetrahydrofolate. 5,10-Methylenetetrahydrofolate + NADP+ <=> 5,10-Methenyltetrahydrofolate + NADPH (R01220, EC 1.5.1.5). Catalysed by methylenetetrahydrofolate dehydrogenase (NADP+) / methenyltetrahydrofolate cyclohydrolase: CL3_24500.
  Propanoyl-CoA => Propenoyl-CoA. Electron-transferring flavoprotein + Propanoyl-CoA <=> Reduced electron-transferring flavoprotein + Propenoyl-CoA (R04432, EC 1.3.8.1). Catalysed by butyryl-CoA dehydrogenase: CL3_07570.
  Oxaloacetate => Phosphoenolpyruvate. ATP + Oxaloacetate <=> ADP + Phosphoenolpyruvate + CO2 (R00341, EC 4.1.1.49). Catalysed by phosphoenolpyruvate carboxykinase (ATP): CL3_20900.
  Glycine + Lipoylprotein <=> [Protein]-S8-aminomethyldihydrolipoyllysine + CO2 (R03425, EC 1.4.4.2). Catalysed by glycine cleavage system P protein (glycine dehydrogenase) subunit 1: CL3_17880.
  Butanoyl-CoA => Crotonoyl-CoA. Butanoyl-CoA + FAD <=> FADH2 + Crotonoyl-CoA (R01175, EC 1.3.8.1). Catalysed by butyryl-CoA dehydrogenase: CL3_07570.
  (S)-3-Hydroxybutanoyl-CoA <=> Acetoacetyl-CoA. (S)-3-Hydroxybutanoyl-CoA + NADP+ <=> Acetoacetyl-CoA + NADPH + H+ (R01976, EC 1.1.1.157). Catalysed by 3-hydroxybutyryl-CoA dehydrogenase: CL3_07560.
  alpha-D-Glucose 6-phosphate <=> beta-D-Fructose 6-phosphate (R02740, EC 5.3.1.9). Catalysed by glucose-6-phosphate isomerase: CL3_03860.
  L-Serine => Ammonia + Pyruvate. L-Serine <=> Pyruvate + Ammonia (R00220, EC 4.3.1.17). Catalysed by L-serine dehydratase: CL3_19440.
